One subsystem of AGORA2 Thermus scotoductus KI2, a genome-scale metabolic model of Thermus scotoductus KI2, version 2.01: 9 reactions and 5 genes.

1. Myo-Inositol 1-Phosphatase, EC 3.1.3.25
   H2O + 1D-myo-inositol 1-phosphate(2-) → myo-inositol + phosphate  (cytosol)
   Genes: N686_RS07310

2. inositol 2 dehydrogenase, EC 1.1.1.18
   myo-inositol + NAD+ → 2-Inosose + H+ + NADH  (cytosol)
   Genes: N686_RS12650

3. 2-Inosose dehydratase, EC 4.2.1.44
   2-Inosose → D-2,3-Diketo 4-deoxy-epi-inositol + H2O  (cytosol)
   Genes: N686_RS12635

4. D-2,3-Diketo 4-deoxy-epi-inositol dehydratase, EC 3.7.1
   D-2,3-Diketo 4-deoxy-epi-inositol + H2O → 2-deoxy-5-keto-D-gluconic acid + H+  (cytosol)
   Genes: N686_RS12630

5. 5-deoxy-glucuronate isomerase (EC 5.3.1.-), EC 5.3.1.30
   5-Deoxy glucuronic acid ⇌ 2-deoxy-5-keto-D-gluconic acid  (cytosol)
   Genes: N686_RS12655

6. 2-Deoxy-5-Keto-D-gluconate kinase, EC 2.7.1.92
   ATP + 2-deoxy-5-keto-D-gluconic acid → ADP + 6-phosphonato-5-dehydro-2-deoxy-D-gluconate(3-) + H+  (cytosol)
   Genes: N686_RS12655 and unknown gene

7. D-2,3-Dikety 4-deoxy-epi-inisitol dehydratase, EC 3.7.1.22
   D-2,3-Diketo 4-deoxy-epi-inositol + H2O → 5-Deoxy glucuronic acid + H+  (cytosol)
   Genes: N686_RS12630

8. Myo-Inositol 3-Phosphatase, EC 3.1.3.25
   H2O + 1D-myo-inositol 3-phosphate(2-) → myo-inositol + phosphate  (cytosol)
   Genes: N686_RS07310

9. Myo-Inositol 4-Phosphatase, EC 3.1.3.25
   H2O + 1D-myo-inositol 4-phosphate(2-) → myo-inositol + phosphate  (cytosol)
   Genes: N686_RS07310

Genes: N686_RS12635, N686_RS12655, N686_RS12630, N686_RS12650, N686_RS07310

Subsystem: Inositol phosphate metabolism